Fatty acid elongation in an organism or community that the file does not name
Subsystem of bin48.mdl (vicru93/Community-scale-metabolic-modelling-in-AD), a genome-scale metabolic model of an organism or community that the file does not name. It holds 19 reactions and 14 genes.
The model file names no subsystems; reactions are grouped by the subsystem or pathway that their identifiers have in BiGG, VMH, KEGG or MetaCyc, so a group may be only a fragment of its pathway.

- NAD + (S)-3-Hydroxyhexadecanoyl-CoA <-> NADH + H+ + 3-Oxopalmitoyl-CoA in the cytosol. (S)-3-Hydroxyhexadecanoyl-CoA:NAD+ oxidoreductase (EC 1.1.1.211, 1.1.1.35), encoded by bin48.fa_assembly.RAST.CDS.108.
- CoA + 3-Oxopalmitoyl-CoA -> Acetyl-CoA + Myristoyl-CoA in the cytosol. myristoyl-CoA:acetylCoA C-myristoyltransferase (EC 2.3.1.155, 2.3.1.16), encoded by bin48.fa_assembly.RAST.CDS.2105 or (bin48.fa_assembly.RAST.CDS.107_mRNA and bin48.fa_assembly.RAST.CDS.107).
- Acetyl-CoA + Butyryl-CoA <-> CoA + 3-Oxohexanoyl-CoA in the cytosol. butanoyl-CoA:acetyl-CoA C-butanoyltransferase (EC 2.3.1.9, 2.3.1.16), encoded by bin48.fa_assembly.RAST.CDS.2105 or (bin48.fa_assembly.RAST.CDS.1233_mRNA and bin48.fa_assembly.RAST.CDS.2105 and bin48.fa_assembly.RAST.CDS.1233) or (bin48.fa_assembly.RAST.CDS.107_mRNA and bin48.fa_assembly.RAST.CDS.107).
- NAD + (S)-Hydroxyhexanoyl-CoA <-> NADH + H+ + 3-Oxohexanoyl-CoA in the cytosol. (S)-Hydroxyhexanoyl-CoA:NAD+ oxidoreductase (EC 1.1.1.211, 1.1.1.35), encoded by bin48.fa_assembly.RAST.CDS.108.
- (S)-Hydroxydecanoyl-CoA <-> H2O + (2E)-Decenoyl-CoA in the cytosol. (S)-Hydroxydecanoyl-CoA hydro-lyase (EC 4.2.1.74, 4.2.1.17), encoded by bin48.fa_assembly.RAST.CDS.1445_mRNA and bin48.fa_assembly.RAST.CDS.2288_mRNA and bin48.fa_assembly.RAST.CDS.857 and bin48.fa_assembly.RAST.CDS.2288 and bin48.fa_assembly.RAST.CDS.1072 and bin48.fa_assembly.RAST.CDS.857_mRNA and bin48.fa_assembly.RAST.CDS.1445 and bin48.fa_assembly.RAST.CDS.1072_mRNA.
- (S)-3-Hydroxydodecanoyl-CoA <-> H2O + (2E)-Dodecenoyl-CoA in the cytosol. (S)-3-Hydroxydodecanoyl-CoA hydro-lyase (EC 4.2.1.74, 4.2.1.17), encoded by bin48.fa_assembly.RAST.CDS.1445_mRNA and bin48.fa_assembly.RAST.CDS.2288_mRNA and bin48.fa_assembly.RAST.CDS.857 and bin48.fa_assembly.RAST.CDS.2288 and bin48.fa_assembly.RAST.CDS.1072 and bin48.fa_assembly.RAST.CDS.857_mRNA and bin48.fa_assembly.RAST.CDS.1445 and bin48.fa_assembly.RAST.CDS.1072_mRNA.
- NAD + (S)-3-Hydroxytetradecanoyl-CoA <-> NADH + H+ + 3-Oxotetradecanoyl-CoA in the cytosol. (S)-3-Hydroxytetradecanoyl-CoA:NAD+ oxidoreductase (EC 1.1.1.211, 1.1.1.35), encoded by bin48.fa_assembly.RAST.CDS.108.
- CoA + 3-Oxotetradecanoyl-CoA -> Acetyl-CoA + Lauroyl-CoA in the cytosol. Lauroyl-CoA:acetyl-CoA C-acyltransferase (EC 2.3.1.16), encoded by bin48.fa_assembly.RAST.CDS.2105 or (bin48.fa_assembly.RAST.CDS.107_mRNA and bin48.fa_assembly.RAST.CDS.107).
- (S)-3-Hydroxyhexadecanoyl-CoA <-> H2O + (2E)-Hexadecenoyl-CoA in the cytosol. (S)-3-Hydroxyhexadecanoyl-CoA hydro-lyase (EC 4.2.1.74, 4.2.1.17), encoded by bin48.fa_assembly.RAST.CDS.1445_mRNA and bin48.fa_assembly.RAST.CDS.2288_mRNA and bin48.fa_assembly.RAST.CDS.857 and bin48.fa_assembly.RAST.CDS.2288 and bin48.fa_assembly.RAST.CDS.1072 and bin48.fa_assembly.RAST.CDS.857_mRNA and bin48.fa_assembly.RAST.CDS.1445 and bin48.fa_assembly.RAST.CDS.1072_mRNA.
- NAD + (S)-Hydroxydecanoyl-CoA <-> NADH + H+ + 3-Oxodecanoyl-CoA in the cytosol. (S)-Hydroxydecanoyl-CoA:NAD+ oxidoreductase (EC 1.1.1.211, 1.1.1.35), encoded by bin48.fa_assembly.RAST.CDS.108.
- CoA + 3-Oxodecanoyl-CoA -> Acetyl-CoA + Octanoyl-CoA in the cytosol. Octanoyl-CoA:acetyl-CoA C-acyltransferase (EC 2.3.1.16), encoded by bin48.fa_assembly.RAST.CDS.2105 or (bin48.fa_assembly.RAST.CDS.107_mRNA and bin48.fa_assembly.RAST.CDS.107).
- (S)-Hydroxyoctanoyl-CoA <-> H2O + (2E)-Octenoyl-CoA in the cytosol. (S)-Hydroxyoctanoyl-CoA hydro-lyase (EC 4.2.1.74, 4.2.1.17), encoded by bin48.fa_assembly.RAST.CDS.1445_mRNA and bin48.fa_assembly.RAST.CDS.2288_mRNA and bin48.fa_assembly.RAST.CDS.857 and bin48.fa_assembly.RAST.CDS.2288 and bin48.fa_assembly.RAST.CDS.1072 and bin48.fa_assembly.RAST.CDS.857_mRNA and bin48.fa_assembly.RAST.CDS.1445 and bin48.fa_assembly.RAST.CDS.1072_mRNA.
- NAD + (S)-3-Hydroxydodecanoyl-CoA <-> NADH + H+ + 3-Oxododecanoyl-CoA in the cytosol. (S)-3-Hydroxydodecanoyl-CoA:NAD+ oxidoreductase (EC 1.1.1.211, 1.1.1.35), encoded by bin48.fa_assembly.RAST.CDS.108.
- CoA + 3-Oxododecanoyl-CoA -> Acetyl-CoA + Decanoyl-CoA in the cytosol. Decanoyl-CoA:acetyl-CoA C-acyltransferase (EC 2.3.1.16), encoded by bin48.fa_assembly.RAST.CDS.2105 or (bin48.fa_assembly.RAST.CDS.107_mRNA and bin48.fa_assembly.RAST.CDS.107).
- (S)-3-Hydroxytetradecanoyl-CoA <-> H2O + (2E)-Tetradecenoyl-CoA in the cytosol. (S)-3-Hydroxytetradecanoyl-CoA hydro-lyase (EC 4.2.1.74, 4.2.1.17), encoded by bin48.fa_assembly.RAST.CDS.1445_mRNA and bin48.fa_assembly.RAST.CDS.2288_mRNA and bin48.fa_assembly.RAST.CDS.857 and bin48.fa_assembly.RAST.CDS.2288 and bin48.fa_assembly.RAST.CDS.1072 and bin48.fa_assembly.RAST.CDS.857_mRNA and bin48.fa_assembly.RAST.CDS.1445 and bin48.fa_assembly.RAST.CDS.1072_mRNA.
- (S)-Hydroxyhexanoyl-CoA <-> H2O + (2E)-Hexenoyl-CoA in the cytosol. (S)-Hydroxyhexanoyl-CoA hydro-lyase (EC 4.2.1.74, 4.2.1.-, 4.2.1.17), encoded by bin48.fa_assembly.RAST.CDS.1445_mRNA and bin48.fa_assembly.RAST.CDS.2288_mRNA and bin48.fa_assembly.RAST.CDS.857 and bin48.fa_assembly.RAST.CDS.2288 and bin48.fa_assembly.RAST.CDS.1072 and bin48.fa_assembly.RAST.CDS.857_mRNA and bin48.fa_assembly.RAST.CDS.1445 and bin48.fa_assembly.RAST.CDS.1072_mRNA.
- NAD + (S)-Hydroxyoctanoyl-CoA <-> NADH + H+ + 3-Oxooctanoyl-CoA in the cytosol. (S)-Hydroxyoctanoyl-CoA:NAD+ oxidoreductase (EC 1.1.1.211, 1.1.1.35), encoded by bin48.fa_assembly.RAST.CDS.108.
- CoA + 3-Oxooctanoyl-CoA -> Acetyl-CoA + Hexanoyl-CoA in the cytosol. Hexanoyl-CoA:acetyl-CoA C-acyltransferase (EC 2.3.1.16), encoded by bin48.fa_assembly.RAST.CDS.2105 or (bin48.fa_assembly.RAST.CDS.107_mRNA and bin48.fa_assembly.RAST.CDS.107).
- 2 NADPH + 3 H+ + Malonyl-CoA + Palmitoyl-CoA -> H2O + 2 NADP + CoA + CO2 + strcoa in the cytosol. fatty-acyl-CoA synthase (n-C18:0CoA), no gene assigned.